One subsystem of bin66.mdl (vicru93/Community-scale-metabolic-modelling-in-AD), a genome-scale metabolic model of an organism or community that the file does not name: 19 reactions and 38 genes.
The model file names no subsystems; reactions are grouped by the subsystem or pathway that their identifiers have in BiGG, VMH, KEGG or MetaCyc, so a group may be only a fragment of its pathway.

- ATP + Shikimate -> ADP + H+ + 3-phosphoshikimate in the cytosol. ATP:shikimate 3-phosphotransferase (EC 2.7.1.71), encoded by bin66.fa_assembly.RAST.CDS.2334_mRNA and bin66.fa_assembly.RAST.CDS.2334. Rhea 13124; KEGG R02412; MetaNetX MNXR104379.
- Phosphoenolpyruvate + 3-phosphoshikimate <-> Phosphate + 5-O--1-Carboxyvinyl-3-phosphoshikimate in the cytosol. Phosphoenolpyruvate:3-phosphoshikimate 5-O-(1-carboxyvinyl)-transferase (EC 2.5.1.19), encoded by bin66.fa_assembly.RAST.CDS.1332 and bin66.fa_assembly.RAST.CDS.1332_mRNA. Rhea 21259; KEGG R03460; MetaNetX MNXR103226.
- 5-O--1-Carboxyvinyl-3-phosphoshikimate -> Phosphate + Chorismate in the cytosol. 5-O-(1-Carboxyvinyl)-3-phosphoshikimate phosphate-lyase (chorismate-forming) (EC 4.2.3.5), encoded by bin66.fa_assembly.RAST.CDS.109_mRNA and bin66.fa_assembly.RAST.CDS.109 and bin66.fa_assembly.RAST.CDS.1078 and bin66.fa_assembly.RAST.CDS.1078_mRNA. Rhea 21023, 21021; KEGG R01714; MetaNetX MNXR96709.
- L-Glutamine + Chorismate -> Pyruvate + L-Glutamate + H+ + Anthranilate in the cytosol. Chorismate pyruvate-lyase (amino-accepting) (EC 4.1.3.27), encoded by bin66.fa_assembly.RAST.CDS.802 and bin66.fa_assembly.RAST.CDS.803 and bin66.fa_assembly.RAST.CDS.803_mRNA. Rhea 21735; KEGG R00986; MetaNetX MNXR95843.
- Anthranilate + PRPP -> PPi + H+ + N-5-phosphoribosyl-anthranilate in the cytosol. N-(5-Phospho-D-ribosyl)anthranilate:pyrophosphate phosphoribosyl-transferase (EC 2.4.2.18), encoded by bin66.fa_assembly.RAST.CDS.801 and bin66.fa_assembly.RAST.CDS.801_mRNA. Rhea 11771; KEGG R01073; MetaNetX MNXR95842.
- N-5-phosphoribosyl-anthranilate <-> 1-(2-carboxyphenylamino)-1-deoxyribulose 5-phosphate in the cytosol. N-(5-Phospho-beta-D-ribosyl)anthranilate ketol-isomerase (EC 5.3.1.24), encoded by bin66.fa_assembly.RAST.CDS.799_mRNA and bin66.fa_assembly.RAST.CDS.799. Rhea 21541, 21543; KEGG R03509; MetaNetX MNXR103156.
- H+ + 1-(2-carboxyphenylamino)-1-deoxyribulose 5-phosphate -> H2O + CO2 + Indoleglycerol phosphate in the cytosol. 1-(2-Carboxyphenylamino)-1-deoxy-D-ribulose-5-phosphate carboxy-lyase(cyclizing) (EC 4.1.1.48), encoded by bin66.fa_assembly.RAST.CDS.800 and bin66.fa_assembly.RAST.CDS.800_mRNA. Rhea 23477, 23479; KEGG R03508; MetaNetX MNXR100814.
- Indoleglycerol phosphate <-> Glyceraldehyde3-phosphate + indol in the cytosol. (1S,2R)-1-C-(indol-3-yl)glycerol 3-phosphate D-glyceraldehyde-3-phosphate-lyase (EC 4.2.1.20, 4.1.2.8), encoded by bin66.fa_assembly.RAST.CDS.798 and bin66.fa_assembly.RAST.CDS.797 and bin66.fa_assembly.RAST.CDS.798_mRNA and bin66.fa_assembly.RAST.CDS.797_mRNA. Rhea 14084; KEGG R02340; MetaNetX MNXR99889.
- L-Serine + indol -> H2O + L-Tryptophan in the cytosol. L-serine hydro-lyase (adding indole; L-tryptophan-forming) (EC 4.2.1.20, 4.2.1.122), encoded by bin66.fa_assembly.RAST.CDS.798 and bin66.fa_assembly.RAST.CDS.797 and bin66.fa_assembly.RAST.CDS.798_mRNA and bin66.fa_assembly.RAST.CDS.797_mRNA. Rhea 26437, 26435; KEGG R00674; MetaNetX MNXR104946.
- Chorismate -> Prephenate in the cytosol. Chorismate pyruvatemutase (EC 5.4.99.5), encoded by bin66.fa_assembly.RAST.CDS.1559 or bin66.fa_assembly.RAST.CDS.1559. Rhea 13900; KEGG R01715; MetaNetX MNXR96708.
- NAD + Prephenate -> NADH + CO2 + p-hydroxyphenylpyruvate in the cytosol. Prephenate:NAD+ oxidoreductase(decarboxylating) (EC 1.3.1.12), encoded by (bin66.fa_assembly.RAST.CDS.2168 and bin66.fa_assembly.RAST.CDS.2168_mRNA) or (bin66.fa_assembly.RAST.CDS.1332 and bin66.fa_assembly.RAST.CDS.1332_mRNA). Rhea 13870, 13872; KEGG R01728; MetaNetX MNXR103121.
- NADP + Prephenate -> NADPH + CO2 + p-hydroxyphenylpyruvate in the cytosol. Prephenate:NADP+ oxidoreductase(decarboxylating) (EC 1.3.1.13), encoded by bin66.fa_assembly.RAST.CDS.2168 and bin66.fa_assembly.RAST.CDS.2168_mRNA. Rhea 21643; KEGG R01730; MetaNetX MNXR103122.
- H+ + Prephenate -> H2O + CO2 + Phenylpyruvate in the cytosol. prephenate hydro-lyase (decarboxylating; phenylpyruvate-forming) (EC 4.2.1.91, 4.2.1.51), encoded by bin66.fa_assembly.RAST.CDS.1559 or bin66.fa_assembly.RAST.CDS.1559. Rhea 21651; KEGG R01373; MetaNetX MNXR138717, MNXR126086.
- Oxaloacetate + Pretyrosine <-> L-Aspartate + Prephenate in the cytosol. L-arogenate:2-oxoglutarate aminotransferase (EC 2.6.1.78, 2.6.1.57), encoded by bin66.fa_assembly.RAST.CDS.795_mRNA and bin66.fa_assembly.RAST.CDS.795. Rhea 20448; KEGG R01731; MetaNetX MNXR107146.
- NH3 + Chorismate -> H2O + Pyruvate + H+ + Anthranilate in the cytosol. chorismate pyruvate-lyase (amino-accepting; anthranilate-forming) (EC 4.1.3.27), encoded by bin66.fa_assembly.RAST.CDS.802 and bin66.fa_assembly.RAST.CDS.803 and bin66.fa_assembly.RAST.CDS.803_mRNA. KEGG R00985; MetaNetX MNXR95844.
- NADP + Shikimate <-> NADPH + H+ + 3-Dehydroshikimate in the cytosol. Shikimate:NADP+ 3-oxidoreductase (EC 1.1.1.25, 1.1.1.282), encoded by bin66.fa_assembly.RAST.CDS.2133 and bin66.fa_assembly.RAST.CDS.2133_mRNA. Rhea 17740, 17739; KEGG R02413; MetaNetX MNXR104378.
- H2O + Phosphoenolpyruvate + D-Erythrose4-phosphate -> Phosphate + DAHP in the cytosol. Phosphoenolpyruvate:D-erythrose-4-phosphate C-(1-carboxyvinyl)transferase (phosphate hydrolysing, 2-carboxy-2-oxoethyl-forming) (EC 2.5.1.54, 4.1.2.15), encoded by bin66.fa_assembly.RAST.CDS.478 and bin66.fa_assembly.RAST.CDS.2501_mRNA and bin66.fa_assembly.RAST.CDS.796 and bin66.fa_assembly.RAST.CDS.478_mRNA and bin66.fa_assembly.RAST.CDS.796_mRNA and bin66.fa_assembly.RAST.CDS.2501. Rhea 14720; KEGG R01826; MetaNetX MNXR97218.
- DAHP -> Phosphate + 5-Dehydroquinate in the cytosol. 2-Dehydro-3-deoxy-D-arabino-heptonate 7-phosphate phosphate-lyase (cyclyzing) (EC 4.2.3.4), encoded by bin66.fa_assembly.RAST.CDS.377 and bin66.fa_assembly.RAST.CDS.377_mRNA. Rhea 21971, 21969; KEGG R03083; MetaNetX MNXR97447.
- 5-Dehydroquinate -> H2O + 3-Dehydroshikimate in the cytosol. 3-Dehydroquinate hydro-lyase (EC 4.2.1.10), encoded by bin66.fa_assembly.RAST.CDS.1438_mRNA and bin66.fa_assembly.RAST.CDS.1438. Rhea 21099; KEGG R03084; MetaNetX MNXR97449.

Genes: bin66.fa_assembly.RAST.CDS.798, bin66.fa_assembly.RAST.CDS.797, bin66.fa_assembly.RAST.CDS.798_mRNA, bin66.fa_assembly.RAST.CDS.797_mRNA, bin66.fa_assembly.RAST.CDS.2334_mRNA, bin66.fa_assembly.RAST.CDS.2334, bin66.fa_assembly.RAST.CDS.2168, bin66.fa_assembly.RAST.CDS.2168_mRNA, bin66.fa_assembly.RAST.CDS.1332, bin66.fa_assembly.RAST.CDS.1332_mRNA, bin66.fa_assembly.RAST.CDS.377, bin66.fa_assembly.RAST.CDS.377_mRNA, bin66.fa_assembly.RAST.CDS.802, bin66.fa_assembly.RAST.CDS.803, bin66.fa_assembly.RAST.CDS.803_mRNA, bin66.fa_assembly.RAST.CDS.1559, bin66.fa_assembly.RAST.CDS.2133, bin66.fa_assembly.RAST.CDS.2133_mRNA, bin66.fa_assembly.RAST.CDS.109_mRNA, bin66.fa_assembly.RAST.CDS.109, bin66.fa_assembly.RAST.CDS.1078, bin66.fa_assembly.RAST.CDS.1078_mRNA, bin66.fa_assembly.RAST.CDS.795_mRNA, bin66.fa_assembly.RAST.CDS.795, bin66.fa_assembly.RAST.CDS.799_mRNA, bin66.fa_assembly.RAST.CDS.799, bin66.fa_assembly.RAST.CDS.801, bin66.fa_assembly.RAST.CDS.801_mRNA, bin66.fa_assembly.RAST.CDS.1438_mRNA, bin66.fa_assembly.RAST.CDS.1438, bin66.fa_assembly.RAST.CDS.478, bin66.fa_assembly.RAST.CDS.2501_mRNA, bin66.fa_assembly.RAST.CDS.796, bin66.fa_assembly.RAST.CDS.478_mRNA, bin66.fa_assembly.RAST.CDS.796_mRNA, bin66.fa_assembly.RAST.CDS.2501, bin66.fa_assembly.RAST.CDS.800, bin66.fa_assembly.RAST.CDS.800_mRNA

Subsystem: Phenylalanine, tyrosine and tryptophan biosynthesis